# Methane metabolism - Acidovorax sp. JMULE5
KEGG pathway aciv00680
Organism: Acidovorax sp. JMULE5 (Prokaryotes > Bacteria > Betaproteobacteria > Acidovorax)
Genes are placed on KEGG's reference pathway by orthology. The organism may not use every step.
Only part of this genome's gene assignments is listed here.
Class: Metabolism > Energy metabolism

Methane is metabolized principally by methanotrophs and methanogens in the global carbon cycle. Methanotrophs consume methane as the only source of carbon, while methanogens produce methane as a metabolic byproduct. Methylotrophs, which are microorganisms that can obtain energy for growth by oxidizing one-carbon compounds, such as methanol and methane, are situated between methanotrophs and methanogens. Methanogens can obtain energy for growth by converting a limited number of substrates to methane under anaerobic conditions. Three types of methanogenic pathways are known: CO2 to methane, methanol to methane, and acetate to methane. Methanogens use 2-mercaptoethanesulfonate (CoM; coenzyme M) as the terminal methyl carrier in methanogenesis and have four enzymes for CoM biosynthesis. Coenzyme B-Coenzyme M heterodisulfide reductase (Hdr), requiring for the final reaction steps of methanogenic pathway, is divided into two types: cytoplasmic HdrABC in most methanogens and membrane-bound HdrED in Methanosarcina species. In methanotrophs and methyltrophs methane is oxidized to form formaldehyde, which is at the diverging point for further oxidation to CO2 for energy source and assimilation for biosynthesis. There are three pathways that convert formaldehyde to C2 or C3 compounds: serine pathway, ribulose monophosphate pathway, and xylulose monophosphate pathway. The first two pathways are found in prokaryotes and the third is found in yeast. As a special case of methylotrophs, various amines can be used as carbon sources in trimethylamine metabolism.

## Serine biosynthesis, glycerate-3P => serine (module M00020, partly present)
(1) 3-Phospho-D-glycerate => 3-Phosphonooxypyruvate. Reaction R01513.
(2) 3-Phosphonooxypyruvate => O-Phospho-L-serine. O-Phospho-L-serine + 2-Oxoglutarate <=> 3-Phosphonooxypyruvate + L-Glutamate (R04173, EC 2.6.1.52). Catalysed by phosphoserine aminotransferase: serC (EXV95_06510).
(3) O-Phospho-L-serine => L-Serine. O-Phospho-L-serine + H2O <=> L-Serine + Orthophosphate (R00582, EC 3.1.3.3). Catalysed by phosphoserine phosphatase: serB (EXV95_01600).

## Further reactions
- Acetate <=> Acetyl-CoA. ATP + Acetate + CoA <=> AMP + Diphosphate + Acetyl-CoA (R00235, EC 6.2.1.1). Catalysed by acetyl-CoA synthetase: acs (EXV95_01115).
- Formate => CO2. Formate + NAD+ <=> H+ + CO2 + NADH (R00519, EC 1.17.1.9). Catalysed by formate dehydrogenase major subunit: EXV95_23080.
- Pyruvate => Phosphoenolpyruvate. ATP + Pyruvate + H2O <=> AMP + Phosphoenolpyruvate + Orthophosphate (R00199, EC 2.7.9.2). Catalysed by pyruvate, water dikinase: EXV95_08400.
- S-(Hydroxymethyl)glutathione => S-Formylglutathione. S-(Hydroxymethyl)glutathione + NAD+ <=> S-Formylglutathione + NADH + H+ (R06983, EC 1.1.1.284). Catalysed by S-(hydroxymethyl)glutathione dehydrogenase / alcohol dehydrogenase: EXV95_00065.
- S-Formylglutathione => Formate. S-Formylglutathione + H2O <=> Formate + Glutathione (R00527, EC 3.1.2.12). Catalysed by S-formylglutathione hydrolase: fghA (EXV95_00060).
